One subsystem of Lactobacillus acidophilus strain KLDS 1.0901 (Tjmoutinho/Lactobacillus), a genome-scale metabolic model of Lactobacillus acidophilus: 6 reactions and 5 genes.
The model file names no subsystems; reactions are grouped by the subsystem or pathway that their identifiers have in BiGG, VMH, KEGG or MetaCyc, so a group may be only a fragment of its pathway.

reaction | equation | compartment | EC | gene rule | PMID
ATP:thiamine diphosphotransferase | ATP + Thiamin ⇌ AMP + TPP + H+ | cytosol | 2.7.6.2 | 1579__SBML_DOT1SBML_DOT__peg_._701 | -
ATP:thiamin-phosphate phosphotransferase | ATP + H+ + Thiamine phosphate ⇌ ADP + TPP | cytosol | 2.7.4.16 | 1579__SBML_DOT1SBML_DOT__peg_._836 | -
Thiamin hydrolase | H2O + Thiamin → H+ + Toxopyrimidine + 4-Methyl-5--2-hydroxyethyl-thiazole | cytosol | 3.5.99.2 | 1579__SBML_DOT1SBML_DOT__peg_._84 | -
ATP:4-amino-5-hydroxymethyl-2-methylpyrimidine 5-phosphotransferase | ATP + Toxopyrimidine ⇌ ADP + H+ + 4-Amino-5-phosphomethyl-2-methylpyrimidine | cytosol | 2.7.1.49 | 1579__SBML_DOT1SBML_DOT__peg_._148 | -
ATP:4-amino-2-methyl-5-phosphomethylpyrimidine phosphotransferase | ATP + H+ + 4-Amino-5-phosphomethyl-2-methylpyrimidine ⇌ ADP + 4-Amino-2-methyl-5-diphosphomethylpyrimidine | cytosol | 2.7.4.7 | 1579__SBML_DOT1SBML_DOT__peg_._148 | -
1-Deoxy-D-xylulose-5-phosphate pyruvate-lyase (carboxylating) | Pyruvate + H+ + Glyceraldehyde3-phosphate → CO2 + 1-deoxy-D-xylulose5-phosphate | cytosol | 2.2.1.7 | 1579__SBML_DOT1SBML_DOT__peg_._1808 | -

Genes: 1579__SBML_DOT1SBML_DOT__peg_._148, 1579__SBML_DOT1SBML_DOT__peg_._701, 1579__SBML_DOT1SBML_DOT__peg_._84, 1579__SBML_DOT1SBML_DOT__peg_._1808, 1579__SBML_DOT1SBML_DOT__peg_._836

Subsystem: Thiamine metabolism